One subsystem of AGORA2 Streptococcus pneumoniae 2070531, a genome-scale metabolic model of Streptococcus pneumoniae 2070531, version 2.01: 21 reactions and 1 gene.

- 2-Octaprenyl-3-methyl-6-methoxy-1,4-benzoquinone + NADPH + O2 -> H2O + NADP+ + 2-Octaprenyl-3-methyl-5-hydroxy-6-methoxy-1,4-benzoquinone in the cytosol. oxidoreductase (EC 1.14.13.-), no gene assigned. MetaNetX MNXR60025.
- S-Adenosyl-L-methionine + 2-Octaprenyl-3-methyl-5-hydroxy-6-methoxy-1,4-benzoquinone <-> S-Adenosyl-L-homocysteine + Ubiquinone-8 in the cytosol. 3-demethylubiquinone-9 3-o-methyltransferase (EC 2.1.1.64), no gene assigned. MetaNetX MNXR85363.
- S-Adenosyl-L-homocysteine + H+ + Menaquinone 7 -> 2-Demethylmenaquinone 7 + S-Adenosyl-L-methionine in the cytosol. S-adenosylmethione:2-demthylmenaquinone methyltransferase (menaquinone 7), reversed (EC 2.1.1.163), no gene assigned. MetaNetX MNXR81103.
- 2-Demethylmenaquinone 7 + CO2 + NADH + Diphosphate -> 1,4-Dihydroxy-2-naphthoate + all-trans-Heptaprenyl diphosphate + NAD+ in the cytosol. 1,4-dihydroxy-2-naphthoate polyprenyltransferase (EC 2.5.1.74), no gene assigned. MetaNetX MNXR79883.
- 1,4-Dihydroxy-2-naphthoate + H+ + all-trans-Octaprenyl diphosphate -> 2-Demethylmenaquinol 8 + CO2 + Diphosphate in the cytosol. 1,4-dihydroxy-2-naphthoate octaprenyltransferase (EC 2.5.1.74), no gene assigned. MetaNetX MNXR55224.
- 2-Demethylmenaquinone 8 + S-Adenosyl-L-methionine <-> S-Adenosyl-L-homocysteine + H+ + Menaquinone 8 in the cytosol. S-adenosylmethione:2-demthylmenaquinone methyltransferase (menaquinone 8), encoded by 914142.3.935.peg. MetaNetX MNXR68360.
- 2-Octaprenyl-3-methyl-5-hydroxy-6-methoxy-1,4-benzoquinol + S-Adenosyl-L-methionine -> S-Adenosyl-L-homocysteine + H+ + Ubiquinol-8 in the cytosol. 3-Dimethylubiquinonol 3-methyltransferase (EC 2.1.1.64), no gene assigned. MetaNetX MNXR1632.
- 2-Octaprenyl-6-hydroxyphenol + S-Adenosyl-L-methionine -> 2-Octaprenyl-6-methoxyphenol + S-Adenosyl-L-homocysteine + H+ in the cytosol. 2-octaprenyl-6-hydroxyphenol methylase (EC 2.1.1.222, 2.1.1.64), no gene assigned. MetaNetX MNXR3953.
- 2-Octaprenyl-6-methoxyphenol + O2 -> 2-Octaprenyl-6-methoxy-1,4-benzoquinone + H2O in the cytosol. 2-octaprenyl-6-methoxyphenol hydroxylase (EC 1.14.13.-), no gene assigned. MetaNetX MNXR80794.
- 2-Octaprenyl-6-methoxyphenol + 2 ATP + 3 H2O + NAD+ -> 2-Octaprenyl-6-methoxy-1,4-benzoquinol + 2 ADP + 3 H+ + NADH + 2 phosphate in the cytosol. 2-octaprenyl-6-methoxyphenol hydroxylase (anaerobic) (EC 1.14.13.-), no gene assigned.
- 2-Octaprenyl-6-methoxy-1,4-benzoquinol + S-Adenosyl-L-methionine -> 2-Octaprenyl-3-methyl-6-methoxy- 1,4-benzoquinol + S-Adenosyl-L-homocysteine + H+ in the cytosol. 2-Octaprenyl-6-methoxy-benzoquinol methylase (EC 2.1.1.201), no gene assigned. MetaNetX MNXR69584.
- 2-Octaprenyl-3-methyl-6-methoxy- 1,4-benzoquinol + 2 ATP + 3 H2O + NAD+ -> 2-Octaprenyl-3-methyl-5-hydroxy-6-methoxy-1,4-benzoquinol + 2 ADP + 3 H+ + NADH + 2 phosphate in the cytosol. 2-Octaprenyl-3-methyl-6-methoxy-1,4-benzoquinol hydroxylase (anaerobic) (EC 1.14.13.-), no gene assigned. MetaNetX MNXR69587.
- chorismate -> 4-hydroxybenzoate + Pyruvate in the cytosol. Chorismate pyruvate lyase (EC 4.1.3.40), no gene assigned. MetaNetX MNXR1161.
- 4-hydroxybenzoate + all-trans-Octaprenyl diphosphate -> 3-Octaprenyl-4-hydroxybenzoate + Diphosphate in the cytosol. Hydroxybenzoate octaprenyltransferase (EC 2.5.1.39), no gene assigned. MetaNetX MNXR55621.
- 3-Octaprenyl-4-hydroxybenzoate + H+ -> 2-Octaprenylphenol + CO2 in the cytosol. Octaprenyl-hydroxybenzoate decarboxylase (EC 4.1.1.-), no gene assigned. MetaNetX MNXR3978.
- 2-Octaprenylphenol + 2 ATP + 3 H2O + NAD+ -> 2-Octaprenyl-6-hydroxyphenol + 2 ADP + 3 H+ + NADH + 2 phosphate in the cytosol. 2-Octaprenylphenol hydroxylase (anaerobic), no gene assigned. MetaNetX MNXR3981.
- 2-Oxoglutarate + H+ + Isochorismate <-> 2-Succinyl-6-hydroxy-2,4-cyclohexadiene-1-carboxylate + CO2 + Pyruvate in the cytosol. 2 succinyl 6 hydroxy 2 4 cyclohexadiene 1 carboxylate synthase (EC 4.2.99.20, 2.2.1.9), no gene assigned. MetaNetX MNXR27537.
- 2-Succinyl-6-hydroxy-2,4-cyclohexadiene-1-carboxylate -> H2O + o-Succinylbenzoate in the cytosol. O-succinylbenzoate-CoA synthase (EC 4.2.1.-), no gene assigned. MetaNetX MNXR4945.
- ATP + CoA + o-Succinylbenzoate -> AMP + Diphosphate + O-Succinylbenzoyl-CoA in the cytosol. o-succinylbenzoate-CoA ligase (EC 6.2.1.26), no gene assigned. MetaNetX MNXR4944.
- O-Succinylbenzoyl-CoA -> CoA + 1,4-Dihydroxy-2-naphthoate in the cytosol. naphthoate synthase (EC 4.1.3.36), no gene assigned. MetaNetX MNXR3857.
- chorismate <-> Isochorismate in the cytosol. isochorismate synthase (EC 5.4.99.6), no gene assigned. MetaNetX MNXR3070.

Subsystem: Ubiquinone and other terpenoid-quinone biosynthesis